# Galactose metabolism - Enterobacter cloacae GGT036
KEGG pathway eclg00052
Organism: Enterobacter cloacae GGT036 (Prokaryotes > Bacteria > Enterobacteria > Enterobacter)
The steps and any description are KEGG's general ones. This genome's genes are matched to them by orthology.
Class: Metabolism > Carbohydrate metabolism

Galactose degradation, Leloir pathway, galactose => alpha-D-glucose-1P (module M00632, complete in this genome):
(1) D-Galactose <=> alpha-D-Galactose (R10619, EC 5.1.3.3). Catalysed by aldose 1-epimerase: EC036_12790.
(2) alpha-D-Galactose => alpha-D-Galactose 1-phosphate. ATP + alpha-D-Galactose <=> ADP + alpha-D-Galactose 1-phosphate (R01092, EC 2.7.1.6). Catalysed by galactokinase: EC036_12800.
(3) alpha-D-Galactose 1-phosphate + UDP-glucose <=> UDP-alpha-D-galactose + D-Glucose 1-phosphate. UDP-glucose + alpha-D-Galactose 1-phosphate <=> D-Glucose 1-phosphate + UDP-alpha-D-galactose (R00955, EC 2.7.7.12). Catalysed by UDPglucose--hexose-1-phosphate uridylyltransferase: EC036_12810.
(4) UDP-alpha-D-galactose <=> UDP-glucose. UDP-glucose <=> UDP-alpha-D-galactose (R00291, EC 5.1.3.2). Catalysed by UDP-glucose 4-epimerase: EC036_12820.

Galactonate degradation, De Ley-Doudoroff pathway, galactonate => glycerate-3P (module M00552, complete in this genome):
(1) D-Galactonate => 2-Dehydro-3-deoxy-D-galactonate. D-Galactonate <=> 2-Dehydro-3-deoxy-D-galactonate + H2O (R03033, EC 4.2.1.6). Catalysed by galactonate dehydratase: EC036_00110.
(2) 2-Dehydro-3-deoxy-D-galactonate => 2-Dehydro-3-deoxy-6-phospho-D-galactonate. ATP + 2-Dehydro-3-deoxy-D-galactonate <=> ADP + 2-Dehydro-3-deoxy-6-phospho-D-galactonate (R03387, EC 2.7.1.58). Catalysed by 2-dehydro-3-deoxygalactonokinase: EC036_00090.
(3) 2-Dehydro-3-deoxy-6-phospho-D-galactonate => D-Glyceraldehyde 3-phosphate. 2-Dehydro-3-deoxy-6-phospho-D-galactonate <=> Pyruvate + D-Glyceraldehyde 3-phosphate (R01064, EC 4.1.2.21). Catalysed by 2-dehydro-3-deoxyphosphogalactonate aldolase: EC036_00100.
(4) D-Glyceraldehyde 3-phosphate => 3-Phospho-D-glyceroyl phosphate. D-Glyceraldehyde 3-phosphate + Orthophosphate + NAD+ <=> 3-Phospho-D-glyceroyl phosphate + NADH + H+ (R01061, EC 1.2.1.12). Catalysed by glyceraldehyde 3-phosphate dehydrogenase (phosphorylating): EC036_17170, EC036_20720, EC036_26170.
(5) 3-Phospho-D-glyceroyl phosphate => 3-Phospho-D-glycerate. ATP + 3-Phospho-D-glycerate <=> ADP + 3-Phospho-D-glyceroyl phosphate (R01512, EC 2.7.2.3). Catalysed by phosphoglycerate kinase: EC036_36440.

Further reactions:
- D-Tagatose 6-phosphate <=> D-Tagatose 1,6-bisphosphate. D-Tagatose 6-phosphate + ATP <=> D-Tagatose 1,6-bisphosphate + ADP (R03236, EC 2.7.1.11). Catalysed by 6-phosphofructokinase 1: EC036_43640; 6-phosphofructokinase 2: EC036_17650.
- D-Tagatose 1,6-bisphosphate <=> Glycerone phosphate + D-Glyceraldehyde 3-phosphate (R01069, EC 4.1.2.40). Catalysed by tagatose 1,6-diphosphate aldolase GatY/KbaY: EC036_39050; D-tagatose-1,6-bisphosphate aldolase subunit GatZ/KbaZ: EC036_38980.
- D-Tagatose 6-phosphate <=> D-Tagatose 1,6-bisphosphate. CTP + D-Tagatose 6-phosphate <=> CDP + D-Tagatose 1,6-bisphosphate (R03237, EC 2.7.1.11). Catalysed by 6-phosphofructokinase 1: EC036_43640; 6-phosphofructokinase 2: EC036_17650.
- D-Tagatose 6-phosphate <=> D-Tagatose 1,6-bisphosphate. UTP + D-Tagatose 6-phosphate <=> UDP + D-Tagatose 1,6-bisphosphate (R03238, EC 2.7.1.11). Catalysed by 6-phosphofructokinase 1: EC036_43640; 6-phosphofructokinase 2: EC036_17650.
- D-Tagatose 6-phosphate <=> D-Tagatose 1,6-bisphosphate. ITP + D-Tagatose 6-phosphate <=> IDP + D-Tagatose 1,6-bisphosphate (R03239, EC 2.7.1.11). Catalysed by 6-phosphofructokinase 1: EC036_43640; 6-phosphofructokinase 2: EC036_17650.
- D-Galactose <=> D-Tagatose (R13545, EC 5.3.1.4). Catalysed by L-arabinose isomerase: EC036_06880.
- Lactose => alpha-D-Glucose + D-Galactose. Lactose + H2O <=> alpha-D-Glucose + D-Galactose (R01678, EC 3.2.1.23). Catalysed by beta-galactosidase: EC036_10260.
- alpha-D-Glucose <=> alpha-D-Glucose 6-phosphate. ATP + alpha-D-Glucose <=> ADP + alpha-D-Glucose 6-phosphate (R01786, EC 2.7.1.2). Catalysed by glucokinase: EC036_31830.
- Galactan => D-Galactose. Galactan + H2O <=> D-Galactose + Galactan (R01105, EC 3.2.1.23). Catalysed by beta-galactosidase: EC036_10260; beta-galactosidase: EC036_15530.
- alpha-D-Galactosyl-(1->3)-1D-myo-inositol <=> D-Galactose + myo-Inositol. alpha-D-Galactosyl-(1->3)-1D-myo-inositol + H2O <=> myo-Inositol + D-Galactose (R01194, EC 3.2.1.22). Catalysed by alpha-galactosidase: EC036_43800.
- Raffinose => Sucrose. Raffinose + H2O <=> D-Galactose + Sucrose (R01103, EC 3.2.1.22). Catalysed by alpha-galactosidase: EC036_43800.
- Sucrose => D-Glucose + D-Fructose. Sucrose + H2O <=> D-Fructose + D-Glucose (R00801, EC 3.2.1.20, 3.2.1.26). Catalysed by alpha-glucosidase: EC036_09640, EC036_13570; beta-fructofuranosidase: EC036_22110, EC036_29830.
- Raffinose => Melibiose. Raffinose + H2O <=> Melibiose + D-Fructose (R02410, EC 3.2.1.26). Catalysed by beta-fructofuranosidase: EC036_22110, EC036_29830.
- Melibiose => D-Galactose + D-Glucose. Melibiose + H2O <=> D-Galactose + D-Glucose (R01101, EC 3.2.1.22). Catalysed by alpha-galactosidase: EC036_43800.
- Stachyose => D-Galactose + Raffinose. Stachyose + H2O <=> Raffinose + D-Galactose (R03634, EC 3.2.1.22). Catalysed by alpha-galactosidase: EC036_43800.
- Stachyose => D-Gal alpha 1->6D-Gal alpha 1->6D-Glucose. Stachyose + H2O <=> D-Gal alpha 1->6D-Gal alpha 1->6D-Glucose + D-Fructose (R03635, EC 3.2.1.26). Catalysed by beta-fructofuranosidase: EC036_22110, EC036_29830.
- D-Gal alpha 1->6D-Gal alpha 1->6D-Glucose => Melibiose + D-Galactose. D-Gal alpha 1->6D-Gal alpha 1->6D-Glucose + H2O <=> D-Galactose + Melibiose (R05549, EC 3.2.1.22). Catalysed by alpha-galactosidase: EC036_43800.
- D-Glucose 1-phosphate <=> UDP-glucose. UTP + D-Glucose 1-phosphate <=> Diphosphate + UDP-glucose (R00289, EC 2.7.7.9). Catalysed by UTP--glucose-1-phosphate uridylyltransferase: EC036_25450, EC036_29290.
- D-Glucose 1-phosphate <=> alpha-D-Glucose 6-phosphate (R00959, EC 5.4.2.2). Catalysed by phosphoglucomutase: EC036_12350.
- 3-beta-D-Galactosyl-sn-glycerol <=> Glycerol + D-Galactose. 3-beta-D-Galactosyl-sn-glycerol + H2O <=> D-Galactose + Glycerol (R01104, EC 3.2.1.22). Catalysed by alpha-galactosidase: EC036_43800.
- Epimelibiose <=> D-Mannose + D-Galactose. Epimelibiose + H2O <=> D-Mannose + D-Galactose (R01329, EC 3.2.1.22). Catalysed by alpha-galactosidase: EC036_43800.
- Melibiitol <=> D-Sorbitol + D-Galactose. Melibiitol + H2O <=> D-Sorbitol + D-Galactose (R02926, EC 3.2.1.22). Catalysed by alpha-galactosidase: EC036_43800.
- N-Acetyl-D-galactosamine => N-Acetyl-D-galactosamine 6-phosphate. N-Acetyl-D-galactosamine + Protein N(pi)-phospho-L-histidine <=> N-Acetyl-D-galactosamine 6-phosphate + Protein histidine (R08366, EC 2.7.1.-). Catalysed by N-acetylgalactosamine PTS system EIIA component: EC036_39020; N-acetylgalactosamine PTS system EIIB component: EC036_38990; N-acetylgalactosamine PTS system EIIC component: EC036_39000; N-acetylgalactosamine PTS system EIID component: EC036_39010.
- N-Acetyl-D-galactosamine 6-phosphate => D-Galactosamine 6-phosphate. N-Acetyl-D-galactosamine 6-phosphate + H2O <=> D-Galactosamine 6-phosphate + Acetate (R05168, EC 3.5.1.-). Catalysed by N-acetylgalactosamine-6-phosphate deacetylase: EC036_39030.
- D-Galactosamine 6-phosphate => D-Tagatose 6-phosphate. D-Galactosamine 6-phosphate + H2O <=> D-Tagatose 6-phosphate + Ammonia (R08365, EC 3.5.99.-). Catalysed by D-galactosamine 6-phosphate deaminase/isomerase: EC036_39040.
- D-Galactosamine => D-Galactosamine 6-phosphate. D-Galactosamine + Protein N(pi)-phospho-L-histidine <=> D-Galactosamine 6-phosphate + Protein histidine (R08367, EC 2.7.1.-). Catalysed by N-acetylgalactosamine PTS system EIIA component: EC036_39020.

Modules complete in this genome:
- Galactonate degradation, De Ley-Doudoroff pathway, galactonate => glycerate-3P (M00552)
- Galactose degradation, Leloir pathway, galactose => alpha-D-glucose-1P (M00632)
- UDP-Gal biosynthesis, Gal => UDP-Gal (M00554)
